One subsystem of Path2Models BMID000000142167, a genome-scale metabolic model of Crinalium epipsammum PCC 9333: 4 reactions and 8 genes.
The model assigns no subsystems; reactions are grouped by the KEGG pathway of their KEGG reaction, so a group may be only a fragment of its pathway. Arrows are two-way because the pipeline did not curate directions.

- H(+) + dTDP-4-dehydro-6-deoxy-L-mannose(2-) + NADPH ⇌ NADP(+) + dTDP-6-deoxy-beta-L-mannose in the intracellular. dTDP-6-deoxy-L-talose:NADP+ 4-oxidoreductase (EC 1.1.1.133, 1.1.1.134), encoded by Cri9333_1789 or Cri9333_3539 or Cri9333_4322. KEGG R02776, R02777.
- dTDP-4-dehydro-6-deoxy-L-mannose(2-) ⇌ dTDP-4-dehydro-6-deoxy-alpha-D-glucose in the intracellular. dTDP-4-dehydro-6-deoxy-D-glucose 3,5-epimerase (EC 5.1.3.13), encoded by Cri9333_1788 or Cri9333_3401. KEGG R06514.
- H2O + dTDP-4-dehydro-6-deoxy-alpha-D-glucose ⇌ dTDP-alpha-D-glucose in the intracellular. dTDPglucose 4,6-hydro-lyase (EC 4.2.1.46), encoded by Cri9333_0989 or Cri9333_3969. KEGG R06513.
- H(+) + diphosphate(3-) + dTDP-alpha-D-glucose ⇌ H(+) + dTTP(3-) + alpha-D-glucose 1-phosphate(2-) in the intracellular. dTTP:alpha-D-glucose-1-phosphate thymidylyltransferase (EC 2.7.7.24, 2.7.7.33), encoded by Cri9333_3487. KEGG R02328.

Subsystem: Polyketide sugar unit biosynthesis